finalModels (diCenzo-GC/S_meliloti_pSymA_swapping): Lipopolysaccharide biosynthesis
Organism: an organism or community that the file does not name
18 reactions and 8 genes.
The model file names no subsystems; reactions are grouped by the subsystem or pathway that their identifiers have in BiGG, VMH, KEGG or MetaCyc, so a group may be only a fragment of its pathway.

- Sedoheptulose7-phosphate -> D-Glycero-D-manno-heptose7-phosphate in the cytosol. sedoheptulose 7-phosphate isomerase (EC 5.3.1.28), encoded by unknown gene.
- ATP + D-Glycero-D-manno-heptose7-phosphate -> ADP + D-Glycero-D-manno-heptose1-7-bisphosphate in the cytosol. D-glycero-D-manno-heptose 7-phosphate kinase (EC 2.7.1.167), encoded by unknown gene.
- H2O + D-Glycero-D-manno-heptose1-7-bisphosphate -> H+ + Phosphate + D-Glycero-D-manno-heptose1-phosphate in the cytosol. D-glycero-D-manno-heptose 1,7-bisphosphate phosphatase (EC 3.1.3.82), encoded by unknown gene.
- ATP + D-Glycero-D-manno-heptose1-phosphate -> PPi + ADP-D-glycero-D-manno-heptose in the cytosol. D-glycero-D-manno-hepose 1-phosphate adenyltransferase (EC 2.7.7.70), encoded by unknown gene.
- ADP-D-glycero-D-manno-heptose -> ADP-L-glycero-D-manno-heptose in the cytosol. ADP-D-glycero-D-manno-heptose 6-epimerase (EC 5.1.3.20), encoded by unknown gene.
- H2O + Phosphoenolpyruvate + D-Arabinose5-phosphate -> H+ + Phosphate + 3-Deoxy-D-manno-octulosonate8-phosphate in the cytosol. 2-Dehydro-3-deoxy-D-octonate-8-phosphate (EC 2.5.1.55, 4.1.2.16), encoded by Annotated_BL225C.CDS.8211.
- H2O + 3-Deoxy-D-manno-octulosonate8-phosphate -> H+ + Phosphate + KDO in the cytosol. 3-Deoxy-D-manno-octulosonate-8-phosphate 8-phosphohydrolase (EC 3.1.3.45), encoded by unknown gene.
- KDO + CTP -> PPi + CMP-KDO in the cytosol. CTP:3-deoxy-D-manno-octulosonate cytidylyltransferase (EC 2.7.7.38), encoded by Annotated_BL225C.CDS.10464.
- CMP-KDO + Lipid IV(A) -> CMP + KDO-lipid IV(A) in the cytosol. 3-deoxy-D-manno-octulosonic acid transferase (EC 2.4.99.12), encoded by unknown gene.
- CMP-KDO + KDO-lipid IV(A) -> CMP + kdo2-lipid iva in the cytosol. 3-deoxy-D-manno-octulosonic acid transferase (EC 2.4.99.13), encoded by unknown gene.
- kdo2-lipid iva + Dodecanoyl-ACP -> Lauroyl-KDO2-lipid IV(A) + ACP in the cytosol. Endotoxin Synthesis (lauroyl transferase) (EC 2.3.1.-, 2.3.1.241), encoded by Annotated_BL225C.CDS.8882.
- Lauroyl-KDO2-lipid IV(A) + Myristoyl-ACP -> ACP + kdo2-lipid a in the cytosol. Endotoxin Synthesis (myristoyl transferase) (EC 2.3.1.-), encoded by unknown gene.
- HMA + UDP-N-acetylglucosamine -> ACP + UDP-3-O-(beta-hydroxymyristoyl)-N-acetylglucosamine in the cytosol. 3 Hydroxytetradecanoly acyl carrier protein UDP N acetyl (EC 2.3.1.129), encoded by Annotated_BL225C.CDS.8277.
- H2O + UDP-3-O-(beta-hydroxymyristoyl)-N-acetylglucosamine <-> Acetate + UDP-3-O-(beta-hydroxymyristoyl)-D-glucosamine in the cytosol. UDP-3-O-acetylglucosamine deacetylase (EC 3.5.1.108), encoded by Annotated_BL225C.CDS.9121.
- HMA + UDP-3-O-(beta-hydroxymyristoyl)-D-glucosamine -> H+ + UDP-2,3-bis(3-hydroxytetradecanoyl)glucosamine + ACP in the cytosol. UDP-3-O-(3-hydroxymyristoyl)glucosamine acyltransferase (EC 2.3.1.191), encoded by Annotated_BL225C.CDS.8275.
- H2O + UDP-2,3-bis(3-hydroxytetradecanoyl)glucosamine -> UMP + Lipid X in the cytosol. UDP-2,3-bis(3-hydroxytetradecanoyl)glucosamine diphosphatase (EC 3.6.1.54), encoded by unknown gene.
- UDP-2,3-bis(3-hydroxytetradecanoyl)glucosamine + Lipid X <-> UDP + Lipid A disaccharide in the cytosol. UDP-2,3-bis(3-hydroxytetradecanoyl)-beta-D-glucosamine:2,3-bis-(3- (EC 2.4.1.182), encoded by Annotated_BL225C.CDS.8279.
- ATP + Lipid A disaccharide <-> ADP + Lipid IV(A) in the cytosol. ATP:2,3,2',3'-tetrakis(3-hydroxytetradecanoyl)-D-glucosaminyl-beta- (EC 2.7.1.130), encoded by Annotated_BL225C.CDS.7569.

Genes: Annotated_BL225C.CDS.8211, Annotated_BL225C.CDS.10464, Annotated_BL225C.CDS.9121, Annotated_BL225C.CDS.8279, Annotated_BL225C.CDS.7569, Annotated_BL225C.CDS.8275, Annotated_BL225C.CDS.8277, Annotated_BL225C.CDS.8882